De Novo Triacylglycerol Biosynthesis TG(18:0/22:0/20:2(11Z,14Z)) (SMP0159397, PW161066)

Organism: Bos taurus
Category: Metabolite Pathway / Metabolic
Propagated by homology from SMP0033021

Description:
A triglyceride (TG, triacylglycerol, TAG, or triacylglyceride) is an ester derived from glycerol and three fatty acids. Triglycerides are the main constituents of body fat in humans and other animals, as well as vegetable fat. They are also present in the blood to enable the bidirectional transference of adipose fat and blood glucose from the liver, and are a major component of human skin oils. (Wikipedia) De novo biosynthesis of triglycerides is also known as the phosphatidic acid pathway, and it is mainly associated with the liver and adipose tissue. All membrane-localized enzymes are coloured dark green in the image. First, dihydroxyacetone phosphate (or glycerone phosphate) from glycolysis is used by the cytosolic enzyme glycerol-3-phosphate dehydrogenase [NAD(+)] to synthesize sn-glycerol 3-phosphate. Second, the mitochondrial outer membrane enzyme glycerol-3-phosphate acyltransferase esterifies an acyl-group to the sn-1 position of sn-glycerol 3-phosphate to form 1-acyl-sn-glycerol 3-phosphate (lysophosphatidic acid or LPA). The next three steps are localized to the endoplasmic reticulum membrane. The enzyme 1-acyl-sn-glycerol-3-phosphate acyltransferase converts LPA into phosphatidic acid (1,2-diacyl-sn-glycerol 3-phosphate) by esterifying an acyl-group to the sn-2 position of the glycerol backbone. Next, magnesium-dependent phosphatidate phosphatase catalyzes the conversion of phosphatidic acid into diacylglycerol. Last, the enzyme diacylglycerol O-acyltransferase synthesizes triacylglycerol from diacylglycerol and a fatty acyl-CoA.

Reactions among these elements:
1. Dihydroxyacetone phosphate + NADH => Glycerol 3-phosphate + NAD; catalyst: Glycerol-3-phosphate dehydrogenase [NAD(+)], cytoplasmic (GPD1)
2. Stearoyl-CoA + Glycerol 3-phosphate => Coenzyme A + LysoPA(18:0/0:0); catalyst: Glycerol-3-phosphate acyltransferase (GNPAT), glycerol-3-phosphate acyltransferase
3. LysoPA(18:0/0:0) + Docosanoyl-CoA => Coenzyme A + PA(18:0/22:0); catalyst: 1-Acyl-sn-glycerol-3-phosphate acyltransferase (AGPAT1)
4. PA(18:0/22:0) + Water => DG(18:0/22:0/0:0) + Phosphate; catalyst: Phosphatidate phosphatase
5. DG(18:0/22:0/0:0) + Eicosadienoyl-CoA => TG(18:0/22:0/20:2(11Z,14Z)) + Coenzyme A; catalyst: Diacylglycerol O-acyltransferase

Proteins:
Glycerol-3-phosphate dehydrogenase [NAD(+)], cytoplasmic (GPD1, Q5EA88)

Metabolites:
Coenzyme A; DG(18:0/22:0/0:0); Dihydroxyacetone phosphate; Docosanoyl-CoA; Eicosadienoyl-CoA; Glycerol 3-phosphate; Hydrogen Ion; LysoPA(18:0/0:0); NAD; NADH; PA(18:0/22:0); Phosphate; Stearoyl-CoA; TG(18:0/22:0/20:2(11Z,14Z)); Water

References:
PMID 16305752, PMID 16276094, PMID 11860120, PMID 19393038, PMID 11827942, PMID 12077321